Glycerophospholipid metabolism in Nitrosomonas europaea ATCC 19718
Subsystem of KBase model GCF_000009145.1, a genome-scale metabolic model of Nitrosomonas europaea ATCC 19718. It holds 55 reactions and 12 genes.
The model file names no subsystems; reactions are grouped by the subsystem or pathway that their identifiers have in BiGG, VMH, KEGG or MetaCyc, so a group may be only a fragment of its pathway.

1. Glycerophosphodiester phosphodiesterase (Glycerophosphoglycerol), EC 3.1.4.46
   H2O + Glycerophosphoglycerol -> H+ + Glycerol-3-phosphate + Glycerol  (cytosol)
   Genes: ALW85_RS01960

2. sn-Glycerol-3-phosphate:NADP+ 2-oxidoreductase, EC 1.1.1.94
   NADP + Glycerol-3-phosphate <-> NADPH + H+ + Glycerone-phosphate  (cytosol)
   Genes: ALW85_RS11540

3. sn-Glycerol-3-phosphate:NAD+ 2-oxidoreductase, EC 1.1.1.8, 1.1.1.94
   NAD + Glycerol-3-phosphate <-> NADH + H+ + Glycerone-phosphate  (cytosol)
   Genes: ALW85_RS11540

4. sn-Glycerol-3-phosphate:(acceptor) 2-oxidoreductase, EC 1.1.5.3, 1.1.99.5
   FAD + H+ + Glycerol-3-phosphate <-> Glycerone-phosphate + FADH2  (cytosol)
   Genes: ALW85_RS01955

5. glycerol-3-phosphate acyltransferase (C18:0), EC 2.3.1.15
   H+ + Glycerol-3-phosphate + Octadecanoyl-ACP -> ACP + 1-octadecanoyl-sn-glycerol 3-phosphate  (cytosol)
   Genes: ALW85_RS01160 and ALW85_RS08585

6. 1-octadecanoyl-sn-glycerol 3-phosphate O-acyltransferase (n-C18:0), EC 2.3.1.51
   2 H+ + Octadecanoyl-ACP + 1-octadecanoyl-sn-glycerol 3-phosphate -> ACP + 1,2-dioctadecanoyl-sn-glycerol 3-phosphate  (cytosol)
   Genes: ALW85_RS06145 and ALW85_RS03215

7. CDP-diacylglycerol synthetase (n-C18:0), EC 2.7.7.41
   CTP + 1,2-dioctadecanoyl-sn-glycerol 3-phosphate <-> PPi + H+ + CDP-1,2-dioctadecanoylglycerol  (cytosol)
   Genes: ALW85_RS08915

8. Phosphatidylserine syntase (n-C18:0), EC 2.7.8.8
   L-Serine + CDP-1,2-dioctadecanoylglycerol -> CMP + 2 H+ + phosphatidylserine dioctadecanoyl  (cytosol)
   Genes: ALW85_RS06880

9. Phosphatidylserine decarboxylase (n-C18:0), EC 4.1.1.65
   2 H+ + phosphatidylserine dioctadecanoyl <-> CO2 + phosphatidylethanolamine dioctadecanoyl  (cytosol)
   Genes: ALW85_RS06885

10. Phosphatidylglycerol synthase (n-C18:0), EC 2.7.8.5
   Glycerol-3-phosphate + CDP-1,2-dioctadecanoylglycerol <-> CMP + Phosphatidylglycerophosphate dioctadecanoyl  (cytosol)
   Genes: ALW85_RS11100

11. phosphatidylglycerol phosphate phosphatase (n-C18:0), EC 3.1.3.27
   H2O + Phosphatidylglycerophosphate dioctadecanoyl -> Phosphate + H+ + Phosphatidylglycerol dioctadecanoyl  (cytosol)
   Genes: ALW85_RS13350

12. Phosphatidylglycerol synthase (n-C16:0), EC 2.7.8.5
   Glycerol-3-phosphate + CDP-1,2-dihexadecanoylglycerol <-> CMP + Phosphatidylglycerophosphate dihexadecanoyl  (cytosol)
   Genes: ALW85_RS11100

13. phosphatidylglycerol phosphate phosphatase (n-C16:0), EC 3.1.3.27
   H2O + Phosphatidylglycerophosphate dihexadecanoyl -> Phosphate + H+ + Phosphatidylglycerol dihexadecanoyl  (cytosol)
   Genes: ALW85_RS13350

14. Phosphatidylglycerol synthase (n-C18:1), EC 2.7.8.5
   Glycerol-3-phosphate + CDP-1,2-dioctadec-11-enoylglycerol <-> CMP + Phosphatidylglycerophosphate dioctadec-11-enoyl  (cytosol)
   Genes: ALW85_RS11100

15. phosphatidylglycerol phosphate phosphatase (n-C18:1), EC 3.1.3.27
   H2O + Phosphatidylglycerophosphate dioctadec-11-enoyl -> Phosphate + H+ + Phosphatidylglycerol dioctadec-11-enoyl  (cytosol)
   Genes: ALW85_RS13350

16. glycerol-3-phosphate acyltransferase (C12:0), EC 2.3.1.15
   Glycerol-3-phosphate + Dodecanoyl-ACP -> ACP + 1-dodecanoyl-sn-glycerol 3-phosphate  (cytosol)
   Genes: ALW85_RS01160 and ALW85_RS08585

17. 1-tetradecanoyl-sn-glycerol 3-phosphate O-acyltransferase (n-C12:0), EC 2.3.1.51
   H+ + Dodecanoyl-ACP + 1-dodecanoyl-sn-glycerol 3-phosphate -> ACP + 1,2-didodecanoyl-sn-glycerol 3-phosphate  (cytosol)
   Genes: ALW85_RS06145 and ALW85_RS03215

18. CDP-diacylglycerol synthetase (n-C12:0), EC 2.7.7.41
   CTP + 1,2-didodecanoyl-sn-glycerol 3-phosphate <-> PPi + H+ + CDP-1,2-didodecanoylglycerol  (cytosol)
   Genes: ALW85_RS08915

19. Phosphatidylserine syntase (n-C12:0), EC 2.7.8.8
   L-Serine + CDP-1,2-didodecanoylglycerol -> CMP + 2 H+ + phosphatidylserine didodecanoyl  (cytosol)
   Genes: ALW85_RS06880

20. Phosphatidylserine decarboxylase (n-C12:0), EC 4.1.1.65
   2 H+ + phosphatidylserine didodecanoyl <-> CO2 + phosphatidylethanolamine didodecanoyl  (cytosol)
   Genes: ALW85_RS06885

21. Phosphatidylglycerol synthase (n-C12:0), EC 2.7.8.5
   Glycerol-3-phosphate + CDP-1,2-didodecanoylglycerol <-> CMP + Phosphatidylglycerophosphate didodecanoyl  (cytosol)
   Genes: ALW85_RS11100

22. phosphatidylglycerol phosphate phosphatase (n-C14:0), EC 3.1.3.27
   H2O + Phosphatidylglycerophosphate didodecanoyl -> Phosphate + H+ + Phosphatidylglycerol didodecanoyl  (cytosol)
   Genes: ALW85_RS13350

23. glycerol-3-phosphate acyltransferase (C14:0), EC 2.3.1.15
   Glycerol-3-phosphate + Myristoyl-ACP -> ACP + 1-tetradecanoyl-sn-glycerol 3-phosphate  (cytosol)
   Genes: ALW85_RS01160 and ALW85_RS08585

24. 1-tetradecanoyl-sn-glycerol 3-phosphate O-acyltransferase (n-C14:0), EC 2.3.1.51
   H+ + Myristoyl-ACP + 1-tetradecanoyl-sn-glycerol 3-phosphate -> ACP + 1,2-ditetradecanoyl-sn-glycerol 3-phosphate  (cytosol)
   Genes: ALW85_RS06145 and ALW85_RS03215

25. CDP-diacylglycerol synthetase (n-C14:0), EC 2.7.7.41
   CTP + 1,2-ditetradecanoyl-sn-glycerol 3-phosphate <-> PPi + H+ + CDP-1,2-ditetradecanoylglycerol  (cytosol)
   Genes: ALW85_RS08915

26. Phosphatidylserine syntase (n-C14:0), EC 2.7.8.8
   L-Serine + CDP-1,2-ditetradecanoylglycerol -> CMP + 2 H+ + phosphatidylserine ditetradecanoyl  (cytosol)
   Genes: ALW85_RS06880

27. Phosphatidylserine decarboxylase (n-C14:0), EC 4.1.1.65
   2 H+ + phosphatidylserine ditetradecanoyl <-> CO2 + phosphatidylethanolamine ditetradecanoyl  (cytosol)
   Genes: ALW85_RS06885

28. Phosphatidylglycerol synthase (n-C14:0), EC 2.7.8.5
   Glycerol-3-phosphate + CDP-1,2-ditetradecanoylglycerol <-> CMP + Phosphatidylglycerophosphate ditetradecanoyl  (cytosol)
   Genes: ALW85_RS11100

29. phosphatidylglycerol phosphate phosphatase (n-C14:0), EC 3.1.3.27
   H2O + Phosphatidylglycerophosphate ditetradecanoyl -> Phosphate + H+ + Phosphatidylglycerol ditetradecanoyl  (cytosol)
   Genes: ALW85_RS13350

30. glycerol-3-phosphate acyltransferase (C18:1), EC 2.3.1.15
   2 H+ + Glycerol-3-phosphate + Octadecenoyl-ACP -> ACP + 1-octadec-11-enoyl-sn-glycerol 3-phosphate  (cytosol)
   Genes: ALW85_RS01160 and ALW85_RS08585

31. 1-octadec-7-enoyl-sn-glycerol 3-phosphate O-acyltransferase (n-C18:1), EC 2.3.1.51
   H+ + Octadecenoyl-ACP + 1-octadec-11-enoyl-sn-glycerol 3-phosphate -> ACP + 1,2-dioctadec-11-enoyl-sn-glycerol 3-phosphate  (cytosol)
   Genes: ALW85_RS06145 and ALW85_RS03215

32. CDP-diacylglycerol synthetase (n-C18:1), EC 2.7.7.41
   CTP + 1,2-dioctadec-11-enoyl-sn-glycerol 3-phosphate <-> PPi + H+ + CDP-1,2-dioctadec-11-enoylglycerol  (cytosol)
   Genes: ALW85_RS08915

33. Phosphatidylserine syntase (n-C18:1), EC 2.7.8.8
   L-Serine + CDP-1,2-dioctadec-11-enoylglycerol -> CMP + 2 H+ + phosphatidylserine dioctadec-11-enoyl  (cytosol)
   Genes: ALW85_RS06880

34. Phosphatidylserine decarboxylase (n-C18:1), EC 4.1.1.65
   2 H+ + phosphatidylserine dioctadec-11-enoyl <-> CO2 + phosphatidylethanolamine dioctadec-11-enoyl  (cytosol)
   Genes: ALW85_RS06885

35. Phosphatidylglycerol synthase (n-C14:1), EC 2.7.8.5
   Glycerol-3-phosphate + CDP-1,2-ditetradec-7-enoylglycerol <-> CMP + Phosphatidylglycerophosphate ditetradec-7-enoyl  (cytosol)
   Genes: ALW85_RS11100

36. phosphatidylglycerol phosphate phosphatase (n-C14:1), EC 3.1.3.27
   H2O + Phosphatidylglycerophosphate ditetradec-7-enoyl -> Phosphate + H+ + Phosphatidylglycerol ditetradec-7-enoyl  (cytosol)
   Genes: ALW85_RS13350

37. glycerol-3-phosphate acyltransferase (C14:1), EC 2.3.1.15
   2 H+ + Glycerol-3-phosphate + Tetradecenoyl-ACP -> ACP + 1-tetradec-7-enoyl-sn-glycerol 3-phosphate  (cytosol)
   Genes: ALW85_RS01160 and ALW85_RS08585

38. 1-tetradec-7-enoyl-sn-glycerol 3-phosphate O-acyltransferase (n-C14:1), EC 2.3.1.51
   H+ + Tetradecenoyl-ACP + 1-tetradec-7-enoyl-sn-glycerol 3-phosphate -> ACP + 1,2-ditetradec-7-enoyl-sn-glycerol 3-phosphate  (cytosol)
   Genes: ALW85_RS06145 and ALW85_RS03215

39. CDP-diacylglycerol synthetase (n-C14:1), EC 2.7.7.41
   CTP + 1,2-ditetradec-7-enoyl-sn-glycerol 3-phosphate <-> PPi + H+ + CDP-1,2-ditetradec-7-enoylglycerol  (cytosol)
   Genes: ALW85_RS08915

40. Phosphatidylserine syntase (n-C14:1), EC 2.7.8.8
   L-Serine + CDP-1,2-ditetradec-7-enoylglycerol -> CMP + 2 H+ + phosphatidylserine ditetradec-7-enoyl  (cytosol)
   Genes: ALW85_RS06880

41. Phosphatidylserine decarboxylase (n-C14:1), EC 4.1.1.65
   2 H+ + phosphatidylserine ditetradec-7-enoyl <-> CO2 + phosphatidylethanolamine ditetradec-7-enoyl  (cytosol)
   Genes: ALW85_RS06885

42. glycerol-3-phosphate acyltransferase (C16:1), EC 2.3.1.15
   2 H+ + Glycerol-3-phosphate + Hexadecenoyl-ACP -> ACP + 1-hexadec-9-enoyl-sn-glycerol 3-phosphate  (cytosol)
   Genes: ALW85_RS01160 and ALW85_RS08585

43. 1-hexadec-7-enoyl-sn-glycerol 3-phosphate O-acyltransferase (n-C16:1), EC 2.3.1.51
   H+ + Hexadecenoyl-ACP + 1-hexadec-9-enoyl-sn-glycerol 3-phosphate -> ACP + 1,2-dihexadec-9-enoyl-sn-glycerol 3-phosphate  (cytosol)
   Genes: ALW85_RS06145 and ALW85_RS03215

44. CDP-diacylglycerol synthetase (n-C16:1), EC 2.7.7.41
   CTP + 1,2-dihexadec-9-enoyl-sn-glycerol 3-phosphate <-> PPi + H+ + CDP-1,2-dihexadec-9-enoylglycerol  (cytosol)
   Genes: ALW85_RS08915

45. Phosphatidylserine syntase (n-C16:1), EC 2.7.8.8
   L-Serine + CDP-1,2-dihexadec-9-enoylglycerol -> CMP + 2 H+ + phosphatidylserine dihexadec-9-enoyl  (cytosol)
   Genes: ALW85_RS06880

46. Phosphatidylserine decarboxylase (n-C16:1), EC 4.1.1.65
   2 H+ + phosphatidylserine dihexadec-9-enoyl <-> CO2 + phosphatidylethanolamine dihexadec-9enoyl  (cytosol)
   Genes: ALW85_RS06885

47. Phosphatidylglycerol synthase (n-C16:1), EC 2.7.8.5
   Glycerol-3-phosphate + CDP-1,2-dihexadec-9-enoylglycerol <-> CMP + Phosphatidylglycerophosphate dihexadec-9-enoyl  (cytosol)
   Genes: ALW85_RS11100

48. phosphatidylglycerol phosphate phosphatase (n-C16:1), EC 3.1.3.27
   H2O + Phosphatidylglycerophosphate dihexadec-9-enoyl -> Phosphate + H+ + Phosphatidylglycerol dihexadec-9-enoyl  (cytosol)
   Genes: ALW85_RS13350

49. glycerol-3-phosphate acyltransferase (C16:0), EC 2.3.1.15
   2 H+ + Glycerol-3-phosphate + Palmitoyl-ACP -> ACP + 1-hexadecanoyl-sn-glycerol 3-phosphate  (cytosol)
   Genes: ALW85_RS01160 and ALW85_RS08585

50. 1-hexadecanoyl-sn-glycerol 3-phosphate O-acyltransferase (n-C16:0), EC 2.3.1.51
   H+ + Palmitoyl-ACP + 1-hexadecanoyl-sn-glycerol 3-phosphate -> ACP + 1,2-dihexadecanoyl-sn-glycerol 3-phosphate  (cytosol)
   Genes: ALW85_RS06145 and ALW85_RS03215

51. CDP-diacylglycerol synthetase (n-C16:0), EC 2.7.7.41
   CTP + 1,2-dihexadecanoyl-sn-glycerol 3-phosphate <-> PPi + H+ + CDP-1,2-dihexadecanoylglycerol  (cytosol)
   Genes: ALW85_RS08915

52. Phosphatidylserine syntase (n-C16:0), EC 2.7.8.8
   L-Serine + CDP-1,2-dihexadecanoylglycerol -> CMP + 2 H+ + phosphatidylserine dihexadecanoyl  (cytosol)
   Genes: ALW85_RS06880

53. Phosphatidylserine decarboxylase (n-C16:0), EC 4.1.1.65
   2 H+ + phosphatidylserine dihexadecanoyl <-> CO2 + phosphatidylethanolamine dihexadecanoyl  (cytosol)
   Genes: ALW85_RS06885

54. sn-Glycero-3-phosphocholine glycerophosphohydrolase, EC 3.1.4.2, 3.1.4.46
   H2O + Glycerophosphocholine -> H+ + Glycerol-3-phosphate + Choline  (cytosol)
   Genes: ALW85_RS01960

55. sn-Glycero-3-phosphoethanolamine glycerophosphohydrolase, EC 3.1.4.2, 3.1.4.46
   H2O + Glycerophosphoethanolamine -> H+ + Glycerol-3-phosphate + Aminoethanol  (cytosol)
   Genes: ALW85_RS01960